16bestgem Phytophthora infestans: very long chain fatty acid biosynthesis II
Organism: Phytophthora infestans
16 reactions and 15 genes.

1. 3-oxo-arachidoyl-CoA synthase (RXN-13294)
   malonyl-CoA + stearoyl-CoA + H+ -> 3-oxoicosanoyl-CoA + CO2 + CoA  (cytosol)
   Genes: (PITG_01411T0) or (PITG_16761T0 and PITG_16760T0 and PITG_13178T0 and PITG_13177T0) or (PITG_01358T0) or (PITG_06910T0) or (PITG_16761T0 and PITG_16760T0 and PITG_13177T0) or (PITG_13178T0)

2. 3-oxo-arachidoyl-CoA reductase (RXN-13298)
   3-oxoicosanoyl-CoA + NADPH + H+ -> (3R)-3-hydroxy-arachidoyl-CoA + NADP+  (cytosol)
   Genes: (PITG_00127T0) or (PITG_02348T0 and PITG_02369T0) or (PITG_02348T0)

3. (3R)-3-hydroxyacyl-CoA hydro-lyase (RXN-13302)
   (3R)-3-hydroxy-arachidoyl-CoA -> trans-arachido-2-enoyl-CoA + H2O  (cytosol)
   Genes: PITG_14831T0

4. trans-arachidon-2-enoyl-CoA reductase (RXN-13306)
   trans-arachido-2-enoyl-CoA + NADPH + H+ -> arachidoyl-CoA + NADP+  (cytosol)
   Genes: (PITG_18475T0) or (PITG_07839T0) or (PITG_04333T0) or (PITG_04335T0)

5. 3-oxo-behenoyl-CoA synthase (RXN-13295)
   malonyl-CoA + arachidoyl-CoA + H+ -> 3-oxobehenoyl-CoA + CO2 + CoA  (cytosol)
   Genes: (PITG_01411T0) or (PITG_06910T0) or (PITG_01358T0) or (PITG_16761T0 and PITG_16760T0 and PITG_13178T0 and PITG_13177T0) or (PITG_16761T0 and PITG_16760T0 and PITG_13177T0) or (PITG_13178T0)

6. 3-oxo-behenoyl-CoA reductase (RXN-13299)
   3-oxobehenoyl-CoA + NADPH + H+ -> (3R)-3-hydroxybehenoyl-CoA + NADP+  (cytosol)
   Genes: (PITG_02348T0) or (PITG_00127T0) or (PITG_02348T0 and PITG_02369T0)

7. (3R)-3-hydroxyacyl-CoA hydro-lyase (RXN-13303)
   (3R)-3-hydroxybehenoyl-CoA -> trans-docos-2-enoyl-CoA + H2O  (cytosol)
   Genes: PITG_14831T0

8. trans-docosan-2-enoyl-CoA reductase (RXN-13307)
   trans-docos-2-enoyl-CoA + NADPH + H+ -> docosanoyl-CoA + NADP+  (cytosol)
   Genes: (PITG_07839T0) or (PITG_04333T0) or (PITG_18475T0) or (PITG_04335T0)

9. 3-oxo-lignoceronyl-CoA synthase (RXN-13297)
   malonyl-CoA + docosanoyl-CoA + H+ -> 3-oxolignoceroyl-CoA + CO2 + CoA  (cytosol)
   Genes: (PITG_01358T0) or (PITG_01411T0) or (PITG_16761T0 and PITG_16760T0 and PITG_13178T0 and PITG_13177T0) or (PITG_06910T0) or (PITG_16761T0 and PITG_16760T0 and PITG_13177T0) or (PITG_13178T0)

10. 3-oxo-lignoceroyl-CoA reductase (RXN-13300)
   3-oxolignoceroyl-CoA + NADPH + H+ -> (3R)-3-hydroxylignoceroyl-CoA + NADP+  (cytosol)
   Genes: (PITG_00127T0) or (PITG_02348T0 and PITG_02369T0) or (PITG_02348T0)

11. (3R)-3-hydroxyacyl-CoA hydro-lyase (RXN-13304)
   (3R)-3-hydroxylignoceroyl-CoA -> H2O + trans-lignocer-2-enoyl-CoA  (cytosol)
   Genes: PITG_14831T0

12. trans-lignocero-2-enoyl-CoA reductase (RXN-13308)
   trans-lignocer-2-enoyl-CoA + NADPH + H+ -> lignoceroyl-CoA + NADP+  (cytosol)
   Genes: (PITG_18475T0) or (PITG_07839T0) or (PITG_04333T0) or (PITG_04335T0)

13. 3-oxo-cerotoyl-CoA synthase (RXN-13296)
   malonyl-CoA + lignoceroyl-CoA + H+ -> 3-oxocerotoyl-CoA + CO2 + CoA  (cytosol)
   Genes: (PITG_01358T0) or (PITG_01411T0) or (PITG_16761T0 and PITG_16760T0 and PITG_13178T0 and PITG_13177T0) or (PITG_06910T0) or (PITG_16761T0 and PITG_16760T0 and PITG_13177T0) or (PITG_13178T0)

14. 3-oxo-cerotoyl-CoA reductase (RXN-13301)
   3-oxocerotoyl-CoA + NADPH + H+ -> NADP+ + (3R)-3-hydroxycerotoyl-CoA  (cytosol)
   Genes: (PITG_02348T0) or (PITG_00127T0) or (PITG_02348T0 and PITG_02369T0)

15. (3R)-3-hydroxyacyl-CoA hydro-lyase (RXN-13305)
   (3R)-3-hydroxycerotoyl-CoA -> trans-cerot-2-enoyl-CoA + H2O  (cytosol)
   Genes: PITG_14831T0

16. trans-cerot-2-enoyl-CoA reductase (RXN-13309)
   trans-cerot-2-enoyl-CoA + NADPH + H+ -> cerotoyl-CoA + NADP+  (cytosol)
   Genes: (PITG_18475T0) or (PITG_07839T0) or (PITG_04333T0) or (PITG_04335T0)